One subsystem of 457389.0 (lanl/friendlyNets), a genome-scale metabolic model of Bacteroides sp. 3_1_13: 3 reactions and 2 genes.
The model file names no subsystems; reactions are grouped by the subsystem or pathway that their identifiers have in BiGG, VMH, KEGG or MetaCyc, so a group may be only a fragment of its pathway.

reaction | equation | compartment | EC | gene rule | PMID
L-tryptophan indole-lyase (deaminating; pyruvate-forming) | H2O + L-Tryptophan -> NH3 + Pyruvate + indol | cytosol | 4.1.99.1 | WP_049702445.1 | -
Indole-3-acetamide amidohydrolase | Indole-3-acetamide + H2O -> Indoleacetate + NH3 | cytosol | 3.5.1.4 | WP_015531126.1 | -
rxn02989 | 2-Amino-3-carboxymuconate semialdehyde -> H2O + Quinolinate | cytosol | - | - | -

Subsystem: Tryptophan metabolism